Pantothenate and CoA biosynthesis in an organism or community that the file does not name
Subsystem of M4_S151.asm1 (Gibbons-Lab/2023_cdiff_venturelli), a genome-scale metabolic model of an organism or community that the file does not name. It holds 3 reactions and 3 genes.
The model file names no subsystems; reactions are grouped by the subsystem or pathway that their identifiers have in BiGG, VMH, KEGG or MetaCyc, so a group may be only a fragment of its pathway.

1. 2-dehydropantoate formaldehyde-lyase (3-methyl-2-oxobutanoate-forming) (2DHPFALDL), EC 2.1.2.11, 4.1.2.12
   2-Dehydropantoate <=> 3-Methyl-2-oxobutanoate + Formaldehyde  (cytosol)
   Genes: M4_S151_k141_15_126

2. ACPPD
   H2O + Holo[acp] => Apo[acp] + 2 H+ + Pantetheine 4'-phosphate  (cytosol)
   Genes: M4_S151_k141_15_95

3. HACPS
   Apo[acp] + CoA => Holo[acp] + Adenosine 3',5'-bisphosphate  (cytosol)
   Genes: M4_S151_k141_46_52

Genes: M4_S151_k141_15_126, M4_S151_k141_15_95, M4_S151_k141_46_52